One subsystem of SYN (opencobra/COBRA.papers), a genome-scale metabolic model of Homo sapiens: 32 reactions and 12 genes.

1. Gamma-Glutamyl Hydrolase (10Fthf7Glu), Lysosomal
   10-Formyltetrahydrofolate-[Glu](7) + Water → 10-Formyltetrahydrofolate-[Glu](6) + L-Glutamate  (lysosome)
   Genes: GGH
   Evidence: PMID 11375437, 2867095, 9614206
   Note: REMOVES EITHER ONE OR TWO GLUTAMYL RESIDUES WITH A REACTION (WILL ONLY REPRESENT 1) IT

2. Gamma-Glutamyl Hydrolase (10Fthf6Glu), Lysosomal
   10-Formyltetrahydrofolate-[Glu](6) + Water → 10-Formyltetrahydrofolate-[Glu](5) + L-Glutamate  (lysosome)
   Genes: GGH
   Evidence: PMID 11375437, 2867095, 9614206
   Note: REMOVES EITHER ONE OR TWO GLUTAMYL RESIDUES WITH A REACTION (WILL ONLY REPRESENT 1) IT

3. Gamma-Glutamyl Hydrolase (10Fthf5Glu), Lysosomal
   10-Formyltetrahydrofolate-[Glu](5) + 4 Water → 10-Formyltetrahydrofolate + 4 L-Glutamate  (lysosome)
   Genes: GGH
   Evidence: PMID 11375437, 2867095, 9614206
   Note: REMOVES EITHER ONE OR TWO GLUTAMYL RESIDUES WITH A REACTION (WILL ONLY REPRESENT 1) - last step from 5-glutamyl to monoglutamyl is in one step IT

4. Gamma-Glutamyl Hydrolase (7Dhf), Lysosomal
   Water + Heptaglutamyl Folate (Dhf) → Hexaglutamyl Folate (Dhf) + L-Glutamate  (lysosome)
   Genes: GGH
   Evidence: PMID 11375437, 2867095, 9614206
   Note: REMOVES EITHER ONE OR TWO GLUTAMYL RESIDUES WITH A REACTION (WILL ONLY REPRESENT 1) IT

5. Gamma-Glutamyl Hydrolase (6Dhf), Lysosomal, EC 2.6.1.16
   Water + Hexaglutamyl Folate (Dhf) → Pentaglutamyl Folate (Dhf) + L-Glutamate  (lysosome)
   Genes: GGH
   Evidence: PMID 11375437, 2867095, 9614206
   Note: REMOVES EITHER ONE OR TWO GLUTAMYL RESIDUES WITH A REACTION (WILL ONLY REPRESENT 1) IT

6. Gamma-Glutamyl Hydrolase (5Dhf), Lysosomal
   4 Water + Pentaglutamyl Folate (Dhf) → 7,8-Dihydrofolate + 4 L-Glutamate  (lysosome)
   Genes: GGH
   Evidence: PMID 11375437, 2867095, 9614206
   Note: REMOVES EITHER ONE OR TWO GLUTAMYL RESIDUES WITH A REACTION (WILL ONLY REPRESENT 1) - last step from 5-glutamyl to monoglutamyl is in one step IT

7. Methylenetetrahydrofolate Dehydrogenase (NAD), Mitochondrial, EC 1.5.1.5
   Nicotinamide Adenine Dinucleotide + 5,10-Methylenetetrahydrofolate ⇌ Nicotinamide Adenine Dinucleotide - Reduced + 5,10-Methenyltetrahydrofolate  (mitochondrion)
   Genes: MTHFD2
   Evidence: PMID 8218174

8. Methenyltetrahydrifikate Cyclohydrolase, Mitochondrial, EC 3.5.4.9
   Water + 5,10-Methenyltetrahydrofolate ⇌ 10-Formyltetrahydrofolate + Proton  (mitochondrion)
   Genes: MTHFD1L or MTHFD2
   Evidence: PMID 12937168

9. Methylenetetrahydrofolate Dehydrogenase (NADP), Mitochondrial, EC 1.5.1.5
   Nicotinamide Adenine Dinucleotide Phosphate + 5,10-Methylenetetrahydrofolate ⇌ Nicotinamide Adenine Dinucleotide Phosphate - Reduced + 5,10-Methenyltetrahydrofolate  (mitochondrion)
   Genes: MTHFD1L or MTHFD2 or MTHFD1
   Evidence: PMID 12937168, 8218174

10. Dihydrofolate:NADP+ Oxidoreductase, EC 1.5.1.3
   Nicotinamide Adenine Dinucleotide Phosphate - Reduced + Folate → Nicotinamide Adenine Dinucleotide Phosphate + 7,8-Dihydrofolate  (mitochondrion)
   Genes: DHFR
   Evidence: PMID 15153070, 16171773, 1631094, 4396284, 6882460, 962851

11. 5, 6, 7, 8-Tetrahydrofolate:NADP+ Oxidoreductase, EC 1.5.1.3
   Proton + Nicotinamide Adenine Dinucleotide Phosphate - Reduced + 7,8-Dihydrofolate → Nicotinamide Adenine Dinucleotide Phosphate + 5,6,7,8-Tetrahydrofolate  (mitochondrion)
   Genes: DHFR
   Evidence: PMID 15153070, 16171773, 1631094, 6882460, 962851

12. Folate Reductase, EC 1.5.1.3
   Nicotinamide Adenine Dinucleotide Phosphate - Reduced + Folate → Nicotinamide Adenine Dinucleotide Phosphate + 7,8-Dihydrofolate  (cytosol)
   Genes: DHFR

13. Folylpolyglutamate Synthetase (Dhf), EC 6.3.2.17
   Adenosine Triphosphate + 4 L-Glutamate + 7,8-Dihydrofolate → 3 Water + Proton + Adenosine Diphosphate + Orthophosphate + Pentaglutamyl Folate (Dhf)  (cytosol)
   Genes: FPGS
   Evidence: PMID 10777604

14. Folylpolyglutamate Synthetase (Dhf), EC 6.3.2.17
   Adenosine Triphosphate + L-Glutamate + Pentaglutamyl Folate (Dhf) → Proton + Adenosine Diphosphate + Orthophosphate + Hexaglutamyl Folate (Dhf)  (cytosol)
   Genes: FPGS
   Evidence: PMID 10777604

15. Folylpolyglutamate Synthetase (Dhf), EC 6.3.2.17
   Adenosine Triphosphate + L-Glutamate + Hexaglutamyl Folate (Dhf) → Proton + Adenosine Diphosphate + Orthophosphate + Heptaglutamyl Folate (Dhf)  (cytosol)
   Genes: FPGS
   Evidence: PMID 10777604

16. 5, 6, 7, 8-Tetrahydrofolate:NAD+ Oxidoreductase, EC 1.5.1.3
   Proton + Nicotinamide Adenine Dinucleotide - Reduced + 7,8-Dihydrofolate → Nicotinamide Adenine Dinucleotide + 5,6,7,8-Tetrahydrofolate  (cytosol)
   Genes: DHFR
   Evidence: PMID 15153070, 1631094, 6882460

17. Dihydrofolate Reductase, EC 1.5.1.3
   Proton + Nicotinamide Adenine Dinucleotide Phosphate - Reduced + 7,8-Dihydrofolate ⇌ Nicotinamide Adenine Dinucleotide Phosphate + 5,6,7,8-Tetrahydrofolate  (cytosol)
   Genes: DHFR
   Evidence: PMID 6504041

18. Folylpolyglutamate Synthetase, EC 6.3.2.17
   Adenosine Triphosphate + 4 L-Glutamate + 5,6,7,8-Tetrahydrofolate → 3 Water + Proton + Adenosine Diphosphate + Orthophosphate + Pentaglutamyl Folate (Thf)  (cytosol)
   Genes: FPGS
   Evidence: PMID 10777604

19. Folylpolyglutamate Synthetase, EC 6.3.2.17
   Adenosine Triphosphate + L-Glutamate + Pentaglutamyl Folate (Thf) → Proton + Adenosine Diphosphate + Orthophosphate + Hexaglutamyl Folate (Thf)  (cytosol)
   Genes: FPGS
   Evidence: PMID 10777604

20. Folylpolyglutamate Synthetase, EC 6.3.2.17
   Adenosine Triphosphate + L-Glutamate + Hexaglutamyl Folate (Thf) → Proton + Adenosine Diphosphate + Orthophosphate + Heptaglutamyl Folate (Thf)  (cytosol)
   Genes: FPGS
   Evidence: PMID 10777604

21. Gamma-Glutamyl Hydrolase, EC 3.4.19.9
   6 Water + Heptaglutamyl Folate (Thf) → 6 L-Glutamate + 5,6,7,8-Tetrahydrofolate  (cytosol)
   Genes: GGH
   Evidence: PMID 12909365, 16859665

22. Folylpolyglutamate Synthetase (10Fthf), EC 6.3.2.17
   10-Formyltetrahydrofolate-[Glu](5) + Adenosine Triphosphate + L-Glutamate → 10-Formyltetrahydrofolate-[Glu](6) + Proton + Adenosine Diphosphate + Orthophosphate  (cytosol)
   Genes: FPGS
   Evidence: PMID 10777604

23. Folylpolyglutamate Synthetase (10Fthf), EC 6.3.2.17
   10-Formyltetrahydrofolate-[Glu](6) + Adenosine Triphosphate + L-Glutamate → 10-Formyltetrahydrofolate-[Glu](7) + Proton + Adenosine Diphosphate + Orthophosphate  (cytosol)
   Genes: FPGS
   Evidence: PMID 10777604

24. Folylpolyglutamate Synthetase (10Fthf), EC 6.3.2.17
   10-Formyltetrahydrofolate + Adenosine Triphosphate + 4 L-Glutamate → 10-Formyltetrahydrofolate-[Glu](5) + 3 Water + Proton + Adenosine Diphosphate + Orthophosphate  (cytosol)
   Genes: FPGS
   Evidence: PMID 10777604

25. Formate-Tetrahydrofolate Ligase, EC 6.3.2.17
   Adenosine Triphosphate + Formate + 5,6,7,8-Tetrahydrofolate → 10-Formyltetrahydrofolate + Adenosine Diphosphate + Orthophosphate  (cytosol)
   Genes: MTHFD1 or LOC286297

26. Formyltetrahydrofolate Dehydrogenase, EC 1.5.1.6
   10-Formyltetrahydrofolate + Water + Nicotinamide Adenine Dinucleotide Phosphate → Proton + Nicotinamide Adenine Dinucleotide Phosphate - Reduced + Carbon Dioxide + 5,6,7,8-Tetrahydrofolate  (cytosol)
   Genes: ALDH1L1 or ALDH1L2
   Evidence: PMID 2733692

27. Methenyltetrahydrofolate Cyclohydrolase, EC 3.5.4.9
   Water + 5,10-Methenyltetrahydrofolate ⇌ 10-Formyltetrahydrofolate + Proton  (cytosol)
   Genes: MTHFD1 or MTHFD2P1 or MTHFD2L
   Evidence: PMID 2786332

28. Dihydrofolate:NAD+ Oxidoreductase, EC 1.5.1.3
   Nicotinamide Adenine Dinucleotide + 7,8-Dihydrofolate ⇌ Nicotinamide Adenine Dinucleotide - Reduced + Folate  (cytosol)
   Genes: DHFR
   Evidence: PMID 15153070, 1631094, 6882460

29. 5, 10-Methylenetetrahydrofolatereductase (NADPH), EC 1.5.1.20
   2 Proton + Nicotinamide Adenine Dinucleotide Phosphate - Reduced + 5,10-Methylenetetrahydrofolate → Nicotinamide Adenine Dinucleotide Phosphate + 5-Methyltetrahydrofolate  (cytosol)
   Genes: MTHFR
   Note: absorbed folate undergoes conversion to 5-methyl-THF within the enterocytes.

30. 5-Methyltetrahydrofolate:NAD+ Oxidoreductase / Ec:1.5.1.20
   Nicotinamide Adenine Dinucleotide + 5-Methyltetrahydrofolate ⇌ 2 Proton + Nicotinamide Adenine Dinucleotide - Reduced + 5,10-Methylenetetrahydrofolate  (cytosol)
   Genes: MTHFR
   Evidence: PMID 1119805, 2383427

31. Methylenetetrahydrofolate Dehydrogenase (NADP), EC 1.5.1.5
   Nicotinamide Adenine Dinucleotide Phosphate + 5,10-Methylenetetrahydrofolate ⇌ Nicotinamide Adenine Dinucleotide Phosphate - Reduced + 5,10-Methenyltetrahydrofolate  (cytosol)
   Genes: MTHFD1 or MTHFR
   Evidence: PMID 2786332

32. Methylenetetrahydrofolate Dehydrogenase (NAD), EC 1.5.1.5
   Nicotinamide Adenine Dinucleotide + 5,10-Methylenetetrahydrofolate ⇌ Nicotinamide Adenine Dinucleotide - Reduced + 5,10-Methenyltetrahydrofolate  (cytosol)
   Genes: MTHFD2P1 or MTHFD2L or MTHFD2
   Evidence: PMID 2786332

Subsystem: Folate metabolism